Arginine biosynthesis - Arthrobacter sp. EM1
KEGG pathway arte00220
Organism: Arthrobacter sp. EM1 (Prokaryotes > Bacteria > Actinomycetota > Arthrobacter)
Genes are placed on KEGG's reference pathway by orthology. The organism may not use every step.
Only part of this genome's gene assignments is listed here.
Class: Metabolism > Amino acid metabolism

[Ornithine-ammonia cycle (module M00978, partly present)]
1) Ammonia => L-Glutamine. ATP + L-Glutamate + Ammonia <=> ADP + Orthophosphate + L-Glutamine (R00253, EC 6.3.1.2). Catalysed by glutamine synthetase: glnA (QI450_05080), glnA (QI450_05115).
2) L-Glutamine => Carbamoyl phosphate. 2 ATP + L-Glutamine + HCO3- + H2O <=> 2 ADP + Orthophosphate + L-Glutamate + Carbamoyl phosphate (R00575, EC 6.3.5.5). Catalysed by carbamoyl-phosphate synthase large subunit: carB (QI450_08705); carbamoyl-phosphate synthase small subunit: carA (QI450_08710).
3) Carbamoyl phosphate => L-Citrulline. Carbamoyl phosphate + L-Ornithine <=> Orthophosphate + L-Citrulline (R01398, EC 2.1.3.3). Catalysed by ornithine carbamoyltransferase: argF (QI450_04580).
4) L-Citrulline => N-(L-Arginino)succinate. Reaction R01954.
5) N-(L-Arginino)succinate => L-Arginine. N-(L-Arginino)succinate <=> Fumarate + L-Arginine (R01086, EC 4.3.2.1). Catalysed by argininosuccinate lyase: argH (QI450_04595).
6) L-Arginine => CO2 + Ammonia. Reaction R13308.

[Further reactions]
  N-Acetyl-L-glutamate => N-Acetyl-L-glutamate 5-phosphate. ATP + N-Acetyl-L-glutamate <=> ADP + N-Acetyl-L-glutamate 5-phosphate (R02649, EC 2.7.2.8). Catalysed by acetylglutamate kinase: argB (QI450_04570).
  N-Acetyl-L-glutamate 5-phosphate => N-Acetyl-L-glutamate 5-semialdehyde. N-Acetyl-L-glutamate 5-semialdehyde + Orthophosphate + NADP+ <=> N-Acetyl-L-glutamate 5-phosphate + NADPH + H+ (R03443, EC 1.2.1.38). Catalysed by N-acetyl-gamma-glutamyl-phosphate reductase: argC (QI450_04560).
  L-Glutamine => Ammonia. L-Glutamine + H2O <=> L-Glutamate + Ammonia (R00256, EC 3.5.1.2, 6.3.5.5). Catalysed by glutaminase: glsA (QI450_15425); carbamoyl-phosphate synthase large subunit: carB; carbamoyl-phosphate synthase small subunit: carA; phosphoribosylformylglycinamidine synthase subunit PurQ / glutaminase: purQ (QI450_00490).
  2-Oxoglutarate => L-Glutamate. L-Alanine + 2-Oxoglutarate <=> Pyruvate + L-Glutamate (R00258, EC 2.6.1.2). Catalysed by alanine-synthesizing transaminase: QI450_11890.
  2-Oxoglutarate => L-Glutamate. L-Aspartate + 2-Oxoglutarate <=> Oxaloacetate + L-Glutamate (R00355, EC 2.6.1.1). Catalysed by aspartate aminotransferase: QI450_04150.
